Cardiolipin Biosynthesis CL(16:0/i-19:0/i-21:0/22:0) (SMP0283444)

Organism: Mus musculus
Category: Metabolite Pathway / Metabolic

Summary:
Cardiolipin (CL) is an important component of the inner mitochondrial membrane where it constitutes about 20% of the total lipid composition. It is essential for the optimal function of numerous enzymes that are involved in mitochondrial energy metabolism (Wikipedia). Cardiolipin biosynthesis occurs mainly in the mitochondria, but there also exists an alternative synthesis route for CDP-diacylglycerol that takes place in the endoplasmic reticulum. This second route may supplement this pathway. All membrane-localized enzymes are coloured dark green in the image. First, dihydroxyacetone phosphate (or glycerone phosphate) from glycolysis is used by the cytosolic enzyme glycerol-3-phosphate dehydrogenase [NAD(+)] to synthesize sn-glycerol 3-phosphate. Second, the mitochondrial outer membrane enzyme glycerol-3-phosphate acyltransferase esterifies an acyl-group to the sn-1 position of sn-glycerol 3-phosphate to form 1-acyl-sn-glycerol 3-phosphate (lysophosphatidic acid or LPA). Third, the enzyme 1-acyl-sn-glycerol-3-phosphate acyltransferase converts LPA into phosphatidic acid (PA or 1,2-diacyl-sn-glycerol 3-phosphate) by esterifying an acyl-group to the sn-2 position of the glycerol backbone. PA is then transferred to the inner mitochondrial membrane to continue cardiolipin synthesis. Fourth, magnesium-dependent phosphatidate cytidylyltransferase catalyzes the conversion of PA into CDP-diacylglycerol. Fifth, CDP-diacylglycerol--glycerol-3-phosphate 3-phosphatidyltransferase synthesizes phosphatidylglycerophosphate (PGP). Sixth, phosphatidylglycerophosphatase and protein-tyrosine phosphatase dephosphorylates PGP to form phosphatidylglycerol (PG). Last, cardiolipin synthase catalyzes the synthesis of cardiolipin by transferring a phosphatidyl group from a second CDP-diacylglycerol to PG. It requires a divalent metal cation cofactor.

References:
PMID 3027100, PMID 3755721, PMID 3015943, PMID 1721057, PMID 16682971, PMID 16141072